Energy Metabolism in an organism or community that the file does not name
Subsystem of NT5001 (franciscozorrilla/melanie_screen_GEMs), a genome-scale metabolic model of an organism or community that the file does not name. It holds 7 reactions and 6 genes.
The model file names no subsystems; reactions are grouped by the subsystem or pathway that their identifiers have in BiGG, VMH, KEGG or MetaCyc, so a group may be only a fragment of its pathway.

- FADH2 + Menaquinone 8 => FAD + Menaquinol 8 in the cytosol. Menaquinone:FAD oxidoreductase, encoded by NZ_AP025240_1_374.
- 2 Fe3+ [extracellular space] + Ubiquinol [cytosol] => 2 Fe2+ [extracellular space] + 2 H+ [extracellular space] + Ubiquinone [cytosol]. Quinon:iron(III) oxidoreductase, no gene assigned.
- 3 H+ + NADH + Ferredoxin (reduced form 4:2) => 2 H2 + NAD+ + Ferredoxin (oxidized form 4:2) in the cytosol. Ferredoxin NADH linked hydrogenase, encoded by NZ_AP025240_1_453.
- 2 H2 + NADP+ + Ferredoxin (oxidized form 4:2) <=> 3 H+ + NADPH + Ferredoxin (reduced form 4:2) in the cytosol. Ferredoxin NADPH linked hydrogenase, encoded by NZ_AP025240_1_453.
- FADH2 + 2 NAD+ + Ferredoxin (reduced form 4:2) <=> FAD + 2 NADH + Ferredoxin (oxidized form 4:2) in the cytosol. NAD:FAD oxidoreductase, encoded by NZ_AP025240_1_374.
- NADH + 2 Rubredoxin oxidized => H+ + NAD+ + 2 Rubredoxin reduced in the cytosol. Rubredoxin oxidoreductase, encoded by (NZ_AP025240_1_1561 and NZ_AP025240_1_2436) or (NZ_AP025240_1_2359 and NZ_AP025240_1_2436).
- 4 H+ + O2 + 4 Rubredoxin reduced => 2 H2O + 4 Rubredoxin oxidized in the cytosol. Rubredoxin oxygen reductase, encoded by (NZ_AP025240_1_1561 and NZ_AP025240_1_1984) or (NZ_AP025240_1_1984 and NZ_AP025240_1_2359).